One subsystem of iCN718 strain model 470.2911, a genome-scale metabolic model of Acinetobacter baumannii strain 470.2911: 27 reactions and 15 genes.

1. DTMP kinase, EC 2.7.4.12, 2.7.4.13, 2.7.4.9
   ATP C10H12N5O13P3 + DTMP C10H13N2O8P <=> ADP C10H12N5O10P2 + DTDP C10H13N2O11P2  (cytosol)
   Genes: ABAYE0933

2. Nucleoside-diphosphate kinase (ATP:dTDP), EC 2.7.4.6
   ATP C10H12N5O13P3 + DTDP C10H13N2O11P2 <=> ADP C10H12N5O10P2 + DTTP C10H13N2O14P3  (cytosol)
   Genes: ABAYE3267

3. Cytidylate kinase (CMP), EC 2.7.4.14, 2.7.4.25
   ATP C10H12N5O13P3 + CMP C9H12N3O8P <=> ADP C10H12N5O10P2 + CDP C9H12N3O11P2  (cytosol)
   Genes: ABAYE2062

4. Nucleoside-diphosphate kinase (ATP:CDP), EC 2.7.4.6
   ATP C10H12N5O13P3 + CDP C9H12N3O11P2 <=> ADP C10H12N5O10P2 + CTP C9H12N3O14P3  (cytosol)
   Genes: ABAYE3267

5. DCTP deaminase, EC 3.5.4.13
   CTP C9H12N3O14P3 + H2O + H+ => Ammonium + UTP C9H11N2O15P3  (cytosol)
   Genes: ABAYE3025

6. CTP synthase (glutamine), EC 6.3.4.2
   ATP C10H12N5O13P3 + L-Glutamine + H2O + UTP C9H11N2O15P3 => ADP C10H12N5O10P2 + CTP C9H12N3O14P3 + L-Glutamate + 2 H+ + Phosphate  (cytosol)
   Genes: pyrG [ABAYE1667]

7. Nucleoside triphosphate pyrophosphorylase (utp), EC 3.6.1.8, 3.6.1.9
   H2O + UTP C9H11N2O15P3 => H+ + Diphosphate + UMP C9H11N2O9P  (cytosol)
   Genes: ABAYE3179

8. Uracil phosphoribosyltransferase, EC 2.4.2.9
   5-Phospho-alpha-D-ribose 1-diphosphate + Uracil <=> Diphosphate + UMP C9H11N2O9P  (cytosol)
   Genes: ABAYE3047

9. 5'-nucleotidase (UMP), EC 3.1.3.5
   H2O + UMP C9H11N2O9P => Phosphate + Uridine  (cytosol)
   Genes: ABAYE1047 or ABAYE1886

10. Ribonucleoside-diphosphate reductase (CDP), EC 1.17.4.1
   CDP C9H12N3O11P2 + Reduced thioredoxin => DCDP C9H12N3O10P2 + H2O + Oxidized thioredoxin  (cytosol)
   Genes: ABAYE3065 and ABAYE3067

11. Nucleoside-diphosphate kinase (ATP:dCDP), EC 2.7.4.6
   ATP C10H12N5O13P3 + DCDP C9H12N3O10P2 <=> ADP C10H12N5O10P2 + DCTP C9H12N3O13P3  (cytosol)
   Genes: ABAYE3267

12. DCTP deaminase, EC 3.5.4.13
   DCTP C9H12N3O13P3 + H2O + H+ => DUTP C9H11N2O14P3 + Ammonium  (cytosol)
   Genes: ABAYE3025

13. Nucleoside-diphosphate kinase (ATP:dUDP), EC 2.7.4.6
   ATP C10H12N5O13P3 + DUDP C9H11N2O11P2 <=> ADP C10H12N5O10P2 + DUTP C9H11N2O14P3  (cytosol)
   Genes: ABAYE3267

14. DUTP diphosphatase, EC 3.6.1.-, 3.6.1.23, 3.6.1.9
   DUTP C9H11N2O14P3 + H2O => DUMP C9H11N2O8P + H+ + Diphosphate  (cytosol)
   Genes: ABAYE3179 or ABAYE2929

15. Uridylate kinase (dUMP), EC 2.7.4.13, 2.7.4.4, 2.7.4.9
   ATP C10H12N5O13P3 + DUMP C9H11N2O8P <=> ADP C10H12N5O10P2 + DUDP C9H11N2O11P2  (cytosol)
   Genes: ABAYE0933

16. Cytidylate kinase (dCMP), EC 2.7.4.13, 2.7.4.14, 2.7.4.25
   ATP C10H12N5O13P3 + DCMP C9H12N3O7P <=> ADP C10H12N5O10P2 + DCDP C9H12N3O10P2  (cytosol)
   Genes: ABAYE2062

17. Thioredoxin reductase (NADPH), EC 1.6.4.5, 1.8.1.9
   H+ + Nicotinamide adenine dinucleotide phosphate - reduced + Oxidized thioredoxin => Nicotinamide adenine dinucleotide phosphate + Reduced thioredoxin  (cytosol)
   Genes: ABAYE2940 or ABAYE3661

18. Ribonucleoside-diphosphate reductase (UDP), EC 1.17.4.1
   Reduced thioredoxin + UDP C9H11N2O12P2 => DUDP C9H11N2O11P2 + H2O + Oxidized thioredoxin  (cytosol)
   Genes: ABAYE3065 and ABAYE3067

19. Deoxyuridine phosphorylase, EC 2.4.2.1, 2.4.2.2, 2.4.2.3
   Deoxyuridine + Phosphate => 2-Deoxy-D-ribose 1-phosphate + Uracil  (cytosol)

20. Pseudouridylate synthase
   2 H+ + Alpha-D-Ribose 5-phosphate + Uracil <=> H2O + Pseudouridine 5 phosphate C9H11N2O9P  (cytosol)
   Genes: ABAYE1445

21. Cytosine deaminase, EC 3.5.4.1
   Cytosine + H2O + H+ <=> Ammonium + Uracil  (cytosol)

22. 5'-nucleotidase (CMP), EC 3.1.3.5, 3.1.3.91
   CMP C9H12N3O8P + H2O => Cytidine + Phosphate  (cytosol)
   Genes: ABAYE1047 or ABAYE1886

23. Cytidine deaminase, EC 3.5.4.5
   Cytidine + H2O + H+ => Ammonium + Uridine  (cytosol)

24. 5'-nucleotidase (dCMP), EC 3.1.3.5, 3.1.3.89
   DCMP C9H12N3O7P + H2O => Deoxycytidine + Phosphate  (cytosol)
   Genes: ABAYE1047 or ABAYE1886

25. 5'-nucleotidase (dTMP), EC 3.1.3.35, 3.1.3.5, 3.1.3.89
   DTMP C10H13N2O8P + H2O => Phosphate + Thymidine C10H14N2O5  (cytosol)
   Genes: ABAYE1047 or ABAYE1886

26. Thymidine phosphorylase, EC 2.4.2.2, 2.4.2.4
   Phosphate + Thymidine C10H14N2O5 => 2-Deoxy-D-ribose 1-phosphate + Thymine C5H6N2O2  (cytosol)

27. 5-Methylcytosine aminohydrolase, EC 3.5.4.1
   5-Methylcytosine + H2O + H+ => Ammonium + Thymine C5H6N2O2  (cytosol)

Subsystem: Pyrimidine metabolism